One subsystem of P1_A2 (Mvgnu/glyclact), a genome-scale metabolic model of an organism or community that the file does not name: 3 reactions and 3 genes.
The model file names no subsystems; reactions are grouped by the subsystem or pathway that their identifiers have in BiGG, VMH, KEGG or MetaCyc, so a group may be only a fragment of its pathway.

1. D Galactosamine transport via PEPPyr  periplasm
   D Galactosamine C6H13NO5 [periplasm] + Phosphoenolpyruvate [cytosol] -> D Galactosamine 6 phosphate C6H14NO8P [cytosol] + Pyruvate [cytosol]
   Genes: AJJDEDNH_01765
   MetaNetX MNXR99932

2. N Acetyl D Galactosamine 6 phosphate isomerase, EC 5.3.1.-
   D Galactosamine 6 phosphate C6H14NO8P + H2O -> Ammonium + D-Tagatose 6-phosphate  (cytosol)
   Genes: AJJDEDNH_01439
   Rhea 47680, 47681; KEGG R08365; MetaNetX MNXR99931

3. Raffinose hydrolase, EC 3.2.1.26
   H2O + Raffinose -> D-Fructose + Melibiose  (periplasm)
   Genes: AJJDEDNH_00982
   MetaNetX MNXR143330

Subsystem: Alternate Carbon source